Inositol phosphate metabolism in Prevotella melaninogenica (metagenomic species pangenome msp_1782)
Subsystem of Gut microbiome atlas model msp_1782, a genome-scale metabolic model of Prevotella melaninogenica (metagenomic species pangenome msp_1782). It holds 4 reactions.
The model file names no subsystems; reactions are grouped by the subsystem or pathway that their identifiers have in BiGG, VMH, KEGG or MetaCyc, so a group may be only a fragment of its pathway.

reaction | equation | compartment | EC | gene rule | PMID
rxn00881: myo-Inositol 1-phosphate phosphahydrolase | H2O + Inositol 1-phosphate => Phosphate + H+ + L-Inositol | cytosol | 3.1.3.25 | - | -
rxn00882: myo-Inositol 4-phosphate phosphahydrolase | H2O + Inositol 4-phosphate => Phosphate + H+ + L-Inositol | cytosol | 3.1.3.25 | - | -
rxn02417: myo-Inositol-hexakisphosphate 3-phosphohydrolase | H2O + Phytate => Phosphate + H+ + Inositol 1,2,4,5,6-pentakisphosphate | cytosol | 3.1.3.8, 3.1.3.62 | - | -
rxn06365: ATP:1-Phosphatidyl-1D-myo-inositol 4-phosphotransferase | ATP + 1-Phosphatidyl-myo-inositol => ADP + Phosphatidylinositol 4-phosphate | cytosol | 2.7.1.67 | - | -